tRNA metabolism in Saccharomyces cerevisiae S288C
Subsystem of Model Exported from COBRA Toolbox (hongzhonglu/yeast_GEM_multi_omics_analysis), a genome-scale metabolic model of Saccharomyces cerevisiae S288C. It holds 24 reactions and 25 genes.

reaction | equation | compartment | EC | gene rule | PMID
alanyl-tRNA synthetase | ATP + L-alanine + tRNA(Ala) => Ala-tRNA(Ala) + AMP + diphosphate | cytoplasm | - | ALA1 [YOR335C] | -
arginyl-tRNA synthetase | ATP + L-arginine + tRNA(Arg) => AMP + Arg-tRNA(Arg) + diphosphate | cytoplasm | - | YDR341C | -
Asparaginyl-tRNA synthetase | ATP + L-asparagine + tRNA(Asn) => AMP + Asn-tRNA(Asn) + diphosphate | cytoplasm | - | DED81 [YHR019C] | -
Aspartyl-tRNA synthetase | ATP + L-aspartate + tRNA(Asp) => AMP + Asp-tRNA(Asp) + diphosphate | cytoplasm | - | DPS1 [YLL018C] | -
cysteinyl-tRNA synthetase | ATP + L-cysteine + tRNA(Cys) => AMP + Cys-tRNA(Cys) + diphosphate | cytoplasm | - | CRS1 [YNL247W] | -
glutaminyl-tRNA synthetase | ATP + L-glutamine + tRNA(Gln) => AMP + diphosphate + Gln-tRNA(Gln) | cytoplasm | - | GLN4 [YOR168W] | -
glutamyl-tRNA synthetase | ATP + L-glutamate + tRNA(Glu) => AMP + diphosphate + Glu-tRNA(Glu) | cytoplasm | - | GUS1 [YGL245W] | -
glutamyl-tRNA synthetase | ATP + L-glutamate + tRNA(Glu) => AMP + diphosphate + Glu-tRNA(Glu) | cytoplasm | - | MSE1 [YOL033W] | -
glycyl-tRNA synthetase | ATP + L-glycine + tRNA(Gly) => AMP + diphosphate + Gly-tRNA(Gly) | cytoplasm | - | GRS1 [YBR121C] or GRS2 [YPR081C] | -
histidyl-tRNA synthetase | ATP + L-histidine + tRNA(His) => AMP + diphosphate + His-tRNA(His) | cytoplasm | - | HTS1 [YPR033C] | -
histidyl-tRNA synthetase | ATP + L-histidine + tRNA(His) => AMP + diphosphate + His-tRNA(His) | cytoplasm | - | HTS1 [YPR033C] | -
isoleucyl-tRNA synthetase | ATP + L-isoleucine + tRNA(Ile) => AMP + diphosphate + Ile-tRNA(Ile) | cytoplasm | - | ILS1 [YBL076C] | -
isoleucyl-tRNA synthetase | ATP + L-isoleucine + tRNA(Ile) => AMP + diphosphate + Ile-tRNA(Ile) | cytoplasm | - | ISM1 [YPL040C] | -
leucyl-tRNA synthetase | ATP + L-leucine + tRNA(Leu) => AMP + diphosphate + Leu-tRNA(Leu) | cytoplasm | - | CDC60 [YPL160W] | -
lysyl-tRNA synthetase | ATP + L-lysine + tRNA(Lys) => AMP + diphosphate + Lys-tRNA(Lys) | cytoplasm | - | KRS1 [YDR037W] | -
methionyl-tRNA synthetase | ATP + L-methionine + tRNA(Met) => AMP + diphosphate + Met-tRNA(Met) | cytoplasm | - | MES1 [YGR264C] | -
phenylalanyl-tRNA synthetase | ATP + L-phenylalanine + tRNA(Phe) => AMP + diphosphate + Phe-tRNA(Phe) | cytoplasm | - | FRS2 [YFL022C] and FRS1 [YLR060W] | -
prolyl-tRNA synthetase | ATP + L-proline + tRNA(Pro) => AMP + diphosphate + Pro-tRNA(Pro) | cytoplasm | - | YHR020W | -
seryl-tRNA synthetase | ATP + L-serine + tRNA(Ser) => AMP + diphosphate + Ser-tRNA(Ser) | cytoplasm | - | SES1 [YDR023W] or DIA4 [YHR011W] | -
threonyl-tRNA synthetase | ATP + L-threonine + tRNA(Thr) => AMP + diphosphate + Thr-tRNA(Thr) | cytoplasm | - | THS1 [YIL078W] | -
tryptophanyl-tRNA synthetase | ATP + L-tryptophan + tRNA(Trp) => AMP + diphosphate + Trp-tRNA(Trp) | cytoplasm | - | WRS1 [YOL097C] | -
tyrosyl-tRNA synthetase | ATP + L-tyrosine + tRNA(Tyr) => AMP + diphosphate + Tyr-tRNA(Tyr) | cytoplasm | - | TYS1 [YGR185C] | -
valyl-tRNA synthetase | ATP + L-valine + tRNA(Val) => AMP + diphosphate + Val-tRNA(Val) | cytoplasm | - | VAS1 [YGR094W] | -
valyl-tRNA synthetase | ATP + L-valine + tRNA(Val) => AMP + diphosphate + Val-tRNA(Val) | cytoplasm | - | VAS1 [YGR094W] | -